Aliphatic open-chain ketones metabolism in an organism or community that the file does not name
Subsystem of 17485 (SBRG/Pseudomonas_putida_GEMs), a genome-scale metabolic model of an organism or community that the file does not name. It holds 5 reactions and 1 gene.
The model file names no subsystems; reactions are grouped by the subsystem or pathway that their identifiers have in BiGG, VMH, KEGG or MetaCyc, so a group may be only a fragment of its pathway.

- H+ + 2 Nonanone + Nicotinamide adenine dinucleotide phosphate - reduced + O2 => H2O + Heptyl acetate + Nicotinamide adenine dinucleotide phosphate in the cytosol. baeyer-villiger monooxygenase, encoded by PP_2805.
- 2 Decanone + H+ + Nicotinamide adenine dinucleotide phosphate - reduced + O2 => H2O + Nicotinamide adenine dinucleotide phosphate + Octyl acetate in the cytosol. baeyer-villiger monooxygenase, encoded by PP_2805.
- 3 Decanone + H+ + Nicotinamide adenine dinucleotide phosphate - reduced + O2 => 0.5 Ethyl octanoate + H2O + 0.5 Heptyl propionate + Nicotinamide adenine dinucleotide phosphate in the cytosol. baeyer-villiger monooxygenase, encoded by PP_2805.
- 4 Decanone + H+ + Nicotinamide adenine dinucleotide phosphate - reduced + O2 => H2O + Hexyl butirate + Nicotinamide adenine dinucleotide phosphate in the cytosol. baeyer-villiger monooxygenase, encoded by PP_2805.
- H+ + Nicotinamide adenine dinucleotide phosphate - reduced + O2 + 2 Undecanone => H2O + 0.22 Methyl decanoate + Nicotinamide adenine dinucleotide phosphate + 0.78 Nonyl acetate in the cytosol. baeyer-villiger monooxygenase, encoded by PP_2805.